Heme synthesis in Clostridium perfringens E str JGS1987
Subsystem of AGORA2 Clostridium perfringens E str JGS1987, a genome-scale metabolic model of Clostridium perfringens E str JGS1987, version 2.01. It holds 7 reactions and 5 genes.

reaction | equation | compartment | EC | gene rule | PMID
FCLTc: Ferrochelatase, Cytosol | Fe2+ + Protoporphyrin -> 2 H+ + Protoheme | cytosol | - | - | -
G1SAT: glutamate-1-semialdehyde aminotransferase | L-Glutamate 1-semialdehyde <-> 5-Amino-4-oxopentanoate | cytosol | 5.4.3.8 | AC3_RS10125 | -
PPBNGS: Porphobilinogen Synthase | 2 5-Amino-4-oxopentanoate -> 2 H2O + H+ + Porphobilinogen | cytosol | 4.2.1.24 | AC3_RS10130 | -
HMBS: Hydroxymethylbilane Synthase | H2O + 4 Porphobilinogen -> Hydroxymethylbilane + 4 Ammonium | cytosol | 2.5.1.61, 4.3.1.8 | AC3_RS10140 | -
UPP3S: Uroporphyrinogen-Iii Synthase | Hydroxymethylbilane -> H2O + Uroporphyrinogen III | cytosol | 4.2.1.75 | AC3_RS10135 | -
UPPDC1: Uroporphyrinogen Decarboxylase (Uroporphyrinogen Iii) | 4 H+ + Uroporphyrinogen III -> 4 CO2 + Coproporphyrinogen III | cytosol | 4.1.1.37 | - | -
CPPPGO: Coproporphyrinogen Oxidase (O2 Required) | Coproporphyrinogen III + 2 H+ + O2 -> 2 CO2 + 2 H2O + Protoporphyrinogen IX | cytosol | 1.3.3.3 | AC3_RS02195 | -